De Novo Triacylglycerol Biosynthesis TG(i-20:0/i-20:0/12:0) (SMP0040592, PW041496)

Organism: Homo sapiens
Category: Metabolic

Reactions
1. NADH + Dihydroxyacetone phosphate + Hydrogen Ion => NAD + Glycerol 3-phosphate; catalysed by Glycerol-3-phosphate dehydrogenase [NAD(+)], cytoplasmic (GPD1)
2. Isoeicosanoyl-CoA + Glycerol 3-phosphate => Coenzyme A + LPA(i-20:0/0:0); catalysed by Glycerol-3-phosphate acyltransferase 1, mitochondrial (GPAM)
3. LPA(i-20:0/0:0) + Isoeicosanoyl-CoA => Coenzyme A + PA(i-20:0/i-20:0); catalysed by 1-acyl-sn-glycerol-3-phosphate acyltransferase alpha (AGPAT1)
4. Water + PA(i-20:0/i-20:0) => DG(i-20:0/i-20:0/0:0) + Phosphate; catalysed by Phosphatidate phosphatase LPIN1 (LPIN1)
5. DG(i-20:0/i-20:0/0:0) + Lauroyl-CoA => Coenzyme A + TG(i-20:0/i-20:0/12:0); catalysed by Diacylglycerol O-acyltransferase 1 (DGAT1)

Linked pathways
Glycolysis via Dihydroxyacetone phosphate

Proteins
Glycerol-3-phosphate acyltransferase 1, mitochondrial (GPAM, Q9HCL2); Glycerol-3-phosphate dehydrogenase [NAD(+)], cytoplasmic (GPD1, P21695); 1-acyl-sn-glycerol-3-phosphate acyltransferase alpha (AGPAT1, Q99943); Diacylglycerol O-acyltransferase 1 (DGAT1, O75907); Phosphatidate phosphatase LPIN1 (LPIN1, Q14693)

Metabolites
Coenzyme A; DG(i-20:0/i-20:0/0:0); Dihydroxyacetone phosphate; Glycerol 3-phosphate; Hydrogen Ion; Isoeicosanoyl-CoA; LPA(i-20:0/0:0); Lauroyl-CoA; NAD; NADH; PA(i-20:0/i-20:0); Phosphate; TG(i-20:0/i-20:0/12:0); Water

Description
A triglyceride (TG, triacylglycerol, TAG, or triacylglyceride) is an ester derived from glycerol and three fatty acids. Triglycerides are the main constituents of body fat in humans and other animals, as well as vegetable fat. They are also present in the blood to enable the bidirectional transference of adipose fat and blood glucose from the liver, and are a major component of human skin oils. (Wikipedia) De novo biosynthesis of triglycerides is also known as the phosphatidic acid pathway, and it is mainly associated with the liver and adipose tissue. All membrane-localized enzymes are coloured dark green in the image. First, dihydroxyacetone phosphate (or glycerone phosphate) from glycolysis is used by the cytosolic enzyme glycerol-3-phosphate dehydrogenase [NAD(+)] to synthesize sn-glycerol 3-phosphate. Second, the mitochondrial outer membrane enzyme glycerol-3-phosphate acyltransferase esterifies an acyl-group to the sn-1 position of sn-glycerol 3-phosphate to form 1-acyl-sn-glycerol 3-phosphate (lysophosphatidic acid or LPA). The next three steps are localized to the endoplasmic reticulum membrane. The enzyme 1-acyl-sn-glycerol-3-phosphate acyltransferase converts LPA into phosphatidic acid (1,2-diacyl-sn-glycerol 3-phosphate) by esterifying an acyl-group to the sn-2 position of the glycerol backbone. Next, magnesium-dependent phosphatidate phosphatase catalyzes the conversion of phosphatidic acid into diacylglycerol. Last, the enzyme diacylglycerol O-acyltransferase synthesizes triacylglycerol from diacylglycerol and a fatty acyl-CoA.

References
PMID 18238778, PMID 21873652, PMID 16214399, PMID 8944226, PMID 24549054, PMID 7772607, PMID 14702039, PMID 17974005